One subsystem of KBase model GCF_000277125.1, a genome-scale metabolic model of Mycobacterium intracellulare ATCC 13950: 3 reactions and 4 genes.
The model file names no subsystems; reactions are grouped by the subsystem or pathway that their identifiers have in BiGG, VMH, KEGG or MetaCyc, so a group may be only a fragment of its pathway.

1. acetyl-CoA:acetoacetyl-CoA C-acetyltransferase (thioester-hydrolysing, carboxymethyl-forming), EC 2.3.3.10, 4.1.3.5
   H2O + Acetyl-CoA + Acetoacetyl-CoA => CoA + H+ + HMG-CoA  (cytosol)
   Genes: OCU_RS31755
   KEGG R01978

2. (S)-3-hydroxy-3-methylglutaryl-CoA acetoacetate-lyase (acetyl-CoA-forming), EC 4.1.3.4
   HMG-CoA <=> Acetyl-CoA + Acetoacetate  (cytosol)
   Genes: OCU_RS43810 and OCU_RS33620
   KEGG R01360

3. succinyl-CoA:acetoacetate CoA-transferase, EC 2.8.3.5
   Succinyl-CoA + Acetoacetate <=> Succinate + Acetoacetyl-CoA  (cytosol)
   Genes: OCU_RS47670
   KEGG R00410

Genes: OCU_RS31755, OCU_RS47670, OCU_RS43810, OCU_RS33620

Subsystem: Synthesis and degradation of ketone bodies